A KEGG organism pathway
Organism: Synechococcus sp. NIES-970 (Prokaryotes > Bacteria > Cyanobacteriota > Picosynechococcus)
Projected from a reference pathway through KEGG orthologs, so not all of it need apply to this organism.
Only part of this genome's gene assignments is listed here.

Reactions
* Phenol => 4-Hydroxybenzoate. 4-Hydroxybenzoate <=> Phenol + CO2 (R01238, EC 4.1.1.61). Catalysed by flavin prenyltransferase: ubiX (NIES970_17090).
* Benzonitrile => Benzoate. Benzonitrile + 2 H2O <=> Benzoate + Ammonia (R05591, EC 3.5.5.1). Catalysed by nitrilase: NIES970_28770.

The pathway described above: Aminobenzoate degradation - Synechococcus sp. NIES-970
KEGG pathway synn00627
Class: Metabolism > Xenobiotics biodegradation and metabolism
